Threonine and Homoserine Biosynthesis in Listeria monocytogenes
Subsystem of Listeria_monocytogenes_FSL_J1-194_SEED_model (yw595/SEED), a genome-scale metabolic model of Listeria monocytogenes. It holds 4 reactions and 6 genes.

reaction | equation | compartment | EC | gene rule | PMID
ATP:L-aspartate 4-phosphotransferase | ATP + L-Aspartate + H+ <-> ADP + 4-Phospho-L-aspartate | cytosol | 2.7.2.4 | (peg.1055) or (peg.1335) or (peg.2606) | -
L-Aspartate-4-semialdehyde:NADP+ oxidoreductase (phosphorylating) | NADPH + 4-Phospho-L-aspartate -> NADP + Phosphate + L-Aspartate4-semialdehyde | cytosol | 1.2.1.11 | peg.1336 | -
L-Homoserine:NAD+ oxidoreductase | NAD + L-Homoserine <-> NADH + H+ + L-Aspartate4-semialdehyde | cytosol | 1.1.1.3 | peg.2808 | -
O-Phospho-L-homoserine phospho-lyase (adding water) | H2O + O-Phospho-L-homoserine -> Phosphate + H+ + L-Threonine | cytosol | 4.2.99.2 | peg.2807 | -